One subsystem of bin_003 (David-Lee86/min-com-choc), a genome-scale metabolic model of an organism or community that the file does not name: 3 reactions and 2 genes.

1. S-(hydroxymethyl)glutathione dehydrogenase
   S-(hydroxymethyl)glutathione + NAD(P)+ → S-formylglutathione + NAD(P)H + H+  (cytosol)
   Genes: bin_003_contig9_110712_111836_+

2. S-Formylglutathione hydrolase
   S-formylglutathione + H2O → H+ + formate + glutathione  (cytosol)
   Genes: bin_003_contig9_111849_112691_+

3. S-(hydroxymethyl)glutathione synthase
   formaldehyde + glutathione → S-(hydroxymethyl)glutathione  (cytosol)

Subsystem: formaldehyde oxidation II (glutathione-dependent)